SRR9205634.asm1 (Gibbons-Lab/2021_microbiome_course_data): Glycolysis / Gluconeogenesis
Organism: an organism or community that the file does not name
29 reactions and 36 genes.
The model file names no subsystems; reactions are grouped by the subsystem or pathway that their identifiers have in BiGG, VMH, KEGG or MetaCyc, so a group may be only a fragment of its pathway.

1. Alcohol dehydrogenase (ethanol, NADP), EC 1.1.1.1, 1.1.1.184, 1.1.1.2, 1.1.1.21, 1.1.1.71
   Ethanol + NADP+ <-> Acetaldehyde + H+ + NADPH  (cytosol)
   Genes: k141_15_87

2. Enolase, EC 4.2.1.11
   D-Glycerate 2-phosphate <-> H2O + Phosphoenolpyruvate  (cytosol)
   Genes: k141_32_381

3. Pyruvate kinase, EC 2.7.1.40
   ADP + H+ + Phosphoenolpyruvate -> ATP + Pyruvate  (cytosol)
   Genes: k141_10_54 or k141_8_57

4. L-lactate dehydrogenase, EC 1.1.1.27
   L-Lactate + NAD+ <-> H+ + NADH + Pyruvate  (cytosol)
   Genes: k141_32_402

5. Pyruvate dehydrogenase, EC 1.2.1.51, 1.2.4.1, 1.8.1.4, 2.3.1.12
   CoA + NAD+ + Pyruvate -> Acetyl-CoA + CO2 + NADH  (cytosol)
   Genes: k141_33_129 or k141_45_171

6. Pyruvate-ferredoxin oxidoreductase, EC 1.2.7.1, 1.2.7.11
   CoA + 2 Oxidized ferredoxin + Pyruvate -> Acetyl-CoA + CO2 + 2 Reduced ferredoxin + H+  (cytosol)
   Genes: k141_8_28 or (k141_45_153 and k141_45_154 and k141_45_155 and k141_8_28)

7. Phosphoenolpyruvate synthase, EC 2.7.9.2
   ATP + H2O + Pyruvate -> AMP + 2 H+ + Phosphoenolpyruvate + Phosphate  (cytosol)
   Genes: k141_24_62

8. Glucose-1-phosphatase, EC 3.1.3.10
   D-Glucose 1-phosphate + H2O -> D-Glucose + Phosphate  (cytosol)
   Genes: k141_23_20

9. Aldose 1-epimerase (glucose)
   D-Glucose (glc__bD_c) <-> D-Glucose (glc__D_c)  (cytosol)
   Genes: k141_29_22

10. Hexokinase (D-glucose:ATP), EC 2.7.1.1, 2.7.1.2
   ATP + D-Glucose -> ADP + D-Glucose 6-phosphate + H+  (cytosol)
   Genes: k141_32_118 or k141_33_3

11. Glucose-6-phosphate phosphatase, EC 3.1.3.58, 3.1.3.9
   D-Glucose 6-phosphate + H2O -> D-Glucose + Phosphate  (cytosol)
   Genes: k141_23_20

12. Glucose-6-phosphate isomerase, EC 5.3.1.9
   D-Glucose 6-phosphate <-> D-Fructose 6-phosphate  (cytosol)
   Genes: k141_15_221

13. Fructose 6-phosphate aldolase, EC 4.1.2
   D-Fructose 6-phosphate <-> Dihydroxyacetone + Glyceraldehyde 3-phosphate  (cytosol)
   Genes: k141_37_1

14. Fructose-bisphosphate aldolase, EC 4.1.2.13
   D-Fructose 1,6-bisphosphate <-> Dihydroxyacetone phosphate + Glyceraldehyde 3-phosphate  (cytosol)
   Genes: k141_32_293 or k141_45_117

15. Triose-phosphate isomerase, EC 5.3.1.1
   Dihydroxyacetone phosphate <-> Glyceraldehyde 3-phosphate  (cytosol)
   Genes: k141_22_60 or k141_46_258

16. Glyceraldehyde-3-phosphate dehydrogenase, EC 1.2.1.12, 1.2.1.59
   Glyceraldehyde 3-phosphate + NAD+ + Phosphate <-> 3-Phospho-D-glyceroyl phosphate + H+ + NADH  (cytosol)
   Genes: k141_32_494

17. Phosphoglycerate kinase, EC 2.7.2.3
   3-Phospho-D-glycerate + ATP <-> 3-Phospho-D-glyceroyl phosphate + ADP  (cytosol)
   Genes: k141_22_60

18. Glucose 6 phosphate isomerase, EC 5.3.1.9
   Beta D glucose 6 phosphate <-> D-Fructose 6-phosphate  (cytosol)
   Genes: k141_15_221

19. Phosphofructokinase, EC 2.7.1.11
   ATP + D-Fructose 6-phosphate -> ADP + D-Fructose 1,6-bisphosphate + H+  (cytosol)
   Genes: k141_15_118 or k141_23_144 or (k141_15_118 and k141_23_144)

20. Fructose-bisphosphatase, EC 3.1.3.11
   D-Fructose 1,6-bisphosphate + H2O -> D-Fructose 6-phosphate + Phosphate  (cytosol)
   Genes: k141_8_34

21. Glucose-6-phosphateisomerase,glycosome
   Alpha-D-glucose 6 phosphate <-> D-Fructose 6-phosphate  (cytosol)
   Genes: k141_15_221

22. Phosphofructokinase (ppi-dependent, EC 2.7.1.90
   D-Fructose 1,6-bisphosphate + H+ + Phosphate -> D-Fructose 6-phosphate + Diphosphate  (cytosol)
   Genes: k141_23_144

23. Glucose-1-phosphatase, EC 3.1.3.10
   D-Glucose 1-phosphate + H2O -> D-Glucose + Phosphate  (periplasm)
   Genes: k141_57_44

24. Glycine-cleavage complex, EC 1.8.1.4
   Dihydrolipolprotein H2S2X + NAD+ -> H+ + Lipoylprotein S2X + NADH  (cytosol)
   Genes: k141_33_129 or k141_45_171 or (k141_33_129 and k141_45_171) or (k141_32_342 and k141_32_403 and k141_45_171)

25. Phosphoenolpyruvate carboxykinase (GTP), EC 4.1.1.32
   GTP + Oxaloacetate -> CO2 + GDP + Phosphoenolpyruvate  (cytosol)
   Genes: k141_32_154

26. Phosphoglucomutase, EC 5.4.2.2, 5.4.2.5
   D-Glucose 1-phosphate <-> Alpha-D-glucose 6 phosphate  (cytosol)
   Genes: k141_45_187

27. Phosphoglycerate mutase, EC 5.4.2.1, 5.4.2.11, 5.4.2.12
   D-Glycerate 2-phosphate <-> 3-Phospho-D-glycerate  (cytosol)
   Genes: k141_23_61 or k141_45_115

28. 1,4-alpha-glucan branching enzyme (glycogen -> bglycogen), EC 2.4.1.18
   Glycogen C6H10O5 -> Branching glycogen  (cytosol)
   Genes: k141_23_246 or k141_33_154

29. Glycogen debranching enzyme (bglycogen -> glycogen), EC 2.4.1.18
   Branching glycogen -> Glycogen C6H10O5  (cytosol)
   Genes: k141_46_286